Glutathione metabolism in Caenorhabditis elegans
Subsystem of Caenorhabditis_elegans_metabolic_network_model_iCEL1273 (LewisLabUCSD/celegans_reconciliation), a genome-scale metabolic model of Caenorhabditis elegans. It holds 12 reactions and 23 genes.

- Oxidized glutathione + H+ + Nicotinamide adenine dinucleotide phosphate - reduced → 2 Reduced glutathione + Nicotinamide adenine dinucleotide phosphate in the mitochondria. glutathione:NADP+ oxidoreductase, encoded by trxr-2.
- Reduced glutathione + H2O ⇌ Cys-Gly + L-Glutamate in the cytosol. glutathione gamma-glutamylaminopeptidase, encoded by C53D5.5 or H14N18.4 or T03D8.6 or T19H12.6 or Y7A9A.1 or Y97E10AR.2.
- ATP + L-Cysteine + L-Glutamate → ADP + gamma-L-Glutamyl-L-cysteine + H+ + Phosphate in the cytosol. L-glutamate:L-cysteine gamma-ligase (ADP-forming), encoded by gcs-1 or gclm-1 [E01A2.1].
- ATP + gamma-L-Glutamyl-L-cysteine + Glycine → ADP + Reduced glutathione + H+ + Phosphate in the cytosol. gamma-L-glutamyl-L-cysteine:glycine ligase (ADP-forming), encoded by gss-1.
- L-Alanine + Reduced glutathione → Cys-Gly + 5-L-Glutamyl-L-alanine in the cytosol. glutathione:L-amino-acid 5-glutamyltransferase, encoded by C53D5.5 or H14N18.4 or T03D8.6 or T19H12.6 or Y7A9A.1 or Y97E10AR.2.
- Cys-Gly + H2O → L-Cysteine + Glycine in the cytosol. L-cysteinylglycine dipeptidase, encoded by (lap-1 or lap-2) or anp-1 [T07F10.1].
- 5-L-Glutamyl-L-alanine → 5-Oxoproline + L-Alanine in the cytosol. (5-L-Glutamyl)-L-alanine 5-glutamyltransferase (cyclizing), encoded by C44B7.7.
- 5-Oxoproline + ATP + 2 H2O → ADP + L-Glutamate + H+ + Phosphate in the cytosol. 5-oxo-L-proline amidohydrolase (ATP-hydrolysing), encoded by Y38F2AR.12.
- 2 Reduced glutathione + Hydrogen peroxide ⇌ Oxidized glutathione + 2 H2O in the cytosol. glutathione:hydrogen-peroxide oxidoreductase, encoded by gpx-1 or gpx-2 or gpx-3 or gpx-4 or gpx-5 or gpx-7 or gpx-8.
- Oxidized glutathione + H+ + Nicotinamide adenine dinucleotide phosphate - reduced → 2 Reduced glutathione + Nicotinamide adenine dinucleotide phosphate in the cytosol. glutathione:NADP+ oxidoreductase, encoded by gsr-1.
- Dehydroascorbate + 2 Reduced glutathione → L-Ascorbate + Oxidized glutathione in the cytosol. glutathione dehydrogenase (ascorbate), encoded by unknown gene.
- gamma-L-Glutamyl-L-cysteine → 5-Oxoproline + L-Cysteine in the cytosol. (5-L-Glutamyl)-L-cysteine 5-glutamyltransferase (cyclizing), encoded by C44B7.7.